SRR9205638.asm1 (Gibbons-Lab/2021_microbiome_course_data): Channel-type facilitator
Organism: an organism or community that the file does not name
3 reactions and 6 genes.
The model file names no subsystems; reactions are grouped by the subsystem or pathway that their identifiers have in BiGG, VMH, KEGG or MetaCyc, so a group may be only a fragment of its pathway.

- H+ [extracellular space] + Potassium [cytosol] -> H+ [cytosol] + Potassium [extracellular space]. Potassium transport out via proton antiport, encoded by k141_61_318. Rhea 29467, 29468; MetaNetX MNXR100939.
- Nitrite [cytosol] <-> Nitrite [extracellular space]. Nitrite transport, extracellular, encoded by k141_58_85. Rhea 28983, 28984; MetaNetX MNXR101912.
- Zinc [extracellular space] -> Zinc [cytosol]. Cation Diffusion Facilitator (Cdf) Tcdb:2.A.4.2.3, encoded by k141_19_34 or k141_19_446 or k141_20_86 or k141_2_24.